Fatty Acid Degradation in an organism or community that the file does not name
Subsystem of B_fragilis (behzadk/ParaGEM), a genome-scale metabolic model of an organism or community that the file does not name. It holds 3 reactions and 2 genes.
The model file names no subsystems; reactions are grouped by the subsystem or pathway that their identifiers have in BiGG, VMH, KEGG or MetaCyc, so a group may be only a fragment of its pathway.

1. Acyl-CoA dehydrogenase (butanoyl-CoA), EC 1.3.99.2
   Crotonoyl-CoA + H+ + NADH => Butanoyl-CoA + NAD+  (cytosol)
   Genes: CAH08899_1

2. Acyl-CoA dehydrogenase (hexanoyl-CoA), EC 1.3.1.44
   H+ + Trans-Hex-2-enoyl-CoA + NADH => Hexanoyl-CoA (n-C6:0CoA) + NAD+  (cytosol)
   Genes: CAH08899_1

3. Fatty acid  CoA ligase  tetradecanoate
   ATP + CoA + Tetradecanoate (n-C14:0) => AMP + Diphosphate + Tetradecanoyl-CoA (n-C14:0CoA)  (cytosol)
   Genes: CAH09932_1